One subsystem of Path2Models BMID000000140535, a genome-scale metabolic model of Thermotoga maritima (strain ATCC 43589 / MSB8 / DSM 3109 / JCM 10099): 17 reactions and 20 genes.
The model assigns no subsystems; reactions are grouped by the KEGG pathway of their KEGG reaction, so a group may be only a fragment of its pathway. Arrows are two-way because the pipeline did not curate directions.

1. 1-Deoxy-D-xylulose-5-phosphate pyruvate-lyase (carboxylating), EC 2.2.1.7
   H(+) + pyruvate + D-glyceraldehyde 3-phosphate <-> CO(2) + 1-deoxy-D-xylulose 5-phosphate(2-)  (intracellular)
   Genes: TM1770 or MetaCyc_GC6P_1819_MONOMER

2. 1-Deoxy-D-xylulose-5-phosphate isomeroreductase, EC 1.1.1.267
   H(+) + NADPH + 1-deoxy-D-xylulose 5-phosphate(2-) <-> 2-C-methyl-D-erythritol 4-phosphate(2-) + NADP(+)  (intracellular)
   Genes: TM0889 or MetaCyc_GC6P_919_MONOMER

3. CTP: 2-C-Methyl-D-erythritol 4-phosphate cytidylyltransferase, EC 2.7.7.60
   H(+) + diphosphate(3-) + 4-CDP-2-C-methyl-D-erythritol(2-) <-> H(+) + 2-C-methyl-D-erythritol 4-phosphate(2-) + CTP(3-)  (intracellular)
   Genes: TM1393 or MetaCyc_GC6P_1430_MONOMER

4. dimethyallyl diphosphate:NADP+ oxidoreductase, EC 1.17.1.2
   Dimethylallyl diphosphate + H2O + NADP(+) <-> H(+) + NADPH + 1-hydroxy-2-methyl-2-(E)-butenyl 4-diphosphate  (intracellular)
   Genes: TM1444 or MetaCyc_GC6P_1482_MONOMER

5. (E)-4-hydroxy-3-methylbut-2-en-1-yl-diphosphate:oxidized ferredoxin oxidoreductase (hydrating), EC 1.17.7.1
   H(+) + 2-C-methyl-D-erythritol 2,4-cyclic diphosphate(2-) + 2 reduced ferredoxin <-> 2 oxidized ferredoxin + H2O + 1-hydroxy-2-methyl-2-(E)-butenyl 4-diphosphate  (intracellular)
   Genes: TM0891 or MetaCyc_GC6P_921_MONOMER

6. R08210, EC 1.17.1.2
   Dimethylallyl diphosphate + H2O + NAD(+) <-> H(+) + NADH(2-) + 1-hydroxy-2-methyl-2-(E)-butenyl 4-diphosphate  (intracellular)
   Genes: TM1444

7. isopentenyl-diphosphate:NAD(P)+ oxidoreductase, EC 1.17.1.2
   H2O + NADP(+) + Isopentenyl diphosphate <-> H(+) + NADPH + 1-hydroxy-2-methyl-2-(E)-butenyl 4-diphosphate  (intracellular)
   Genes: TM1444 or MetaCyc_GC6P_1482_MONOMER

8. isopentenyl-diphosphate:NAD+ oxidoreductase, EC 1.17.1.2
   H2O + NAD(+) + Isopentenyl diphosphate <-> H(+) + NADH(2-) + 1-hydroxy-2-methyl-2-(E)-butenyl 4-diphosphate  (intracellular)
   Genes: TM1444

9. ATP:4-(Cytidine 5'-diphospho)-2-C-methyl-D-erythritol 2-phosphotransferase, EC 2.7.1.148
   H(+) + 4-CDP-2-C-methyl-D-erythritol 2-phosphate + ADP <-> 4-CDP-2-C-methyl-D-erythritol(2-) + ATP  (intracellular)
   Genes: TM1383 or MetaCyc_GC6P_1418_MONOMER

10. 2-Phospho-4-(cytidine 5'-diphospho)-2-C-methyl-D-erythritol CMP-lyase (cyclizing), EC 4.6.1.12
   4-CDP-2-C-methyl-D-erythritol 2-phosphate <-> 2-C-methyl-D-erythritol 2,4-cyclic diphosphate(2-) + CMP  (intracellular)
   Genes: TM0647 or MetaCyc_GC6P_672_MONOMER

11. Isopentenyl-diphosphate delta3-delta2-isomerase, EC 5.3.3.2
   Dimethylallyl diphosphate <-> Isopentenyl diphosphate  (intracellular)

12. GPPSYN-RXN, EC 2.5.1.1, 2.5.1.10, 2.5.1.29
   Dimethylallyl diphosphate + Isopentenyl diphosphate <-> Geranyl diphosphate + diphosphate(3-)  (intracellular)
   Genes: TM0161

13. Geranyl-diphosphate:isopentenyl-diphosphate geranyltrans-transferase, EC 2.5.1.1, 2.5.1.10, 2.5.1.29
   Geranyl diphosphate + Isopentenyl diphosphate <-> diphosphate(3-) + Farnesyl diphosphate  (intracellular)
   Genes: TM0161 or MetaCyc_GC6P_162_MONOMER

14. (2E,6E)-farnesyl-diphosphate:isopentenyl-diphosphate cistransferase (adding 8 isopentenyl units), EC 2.5.1.31
   Farnesyl diphosphate + 8 Isopentenyl diphosphate <-> 8 diphosphate(3-) + Undecaprenyl diphosphate  (intracellular)
   Genes: TM1398 or MetaCyc_GC6P_1435_MONOMER

15. trans,trans-Farnesyl-diphosphate:isopentenyl-diphosphate farnesyltranstransferase, EC 2.5.1.29
   Farnesyl diphosphate + Isopentenyl diphosphate <-> diphosphate(3-) + Geranylgeranyl diphosphate  (intracellular)
   Genes: TM0161

16. (2E,6E)-farnesyl-diphosphate:isopentenyl-diphosphate farnesyltranstransferase (adding 4 isopentenyl units), EC 2.5.1.30
   Farnesyl diphosphate + 4 Isopentenyl diphosphate <-> 4 diphosphate(3-) + all-trans-Heptaprenyl diphosphate  (intracellular)
   Genes: TM1555

17. (2E,6E)-farnesyl-diphosphate:isopentenyl-diphosphate farnesyltranstransferase (adding 5 isopentenyl units), EC 2.5.1.90
   Farnesyl diphosphate + 5 Isopentenyl diphosphate <-> 5 diphosphate(3-) + all-trans-Octaprenyl diphosphate  (intracellular)
   Genes: TM1535

Subsystem: Terpenoid backbone biosynthesis